# Cardiolipin Biosynthesis CL(18:2(9Z,12Z)/16:1(9Z)/18:4(6Z,9Z,12Z,15Z)/18:4(6Z,9Z,12Z,15Z)) (SMP0294867, PW300509)

Organism: Mus musculus
Category: Metabolite Pathway / Metabolic
Propagated by homology from PW218801

## Description
Cardiolipin (CL) is an important component of the inner mitochondrial membrane where it constitutes about 20% of the total lipid composition. It is essential for the optimal function of numerous enzymes that are involved in mitochondrial energy metabolism (Wikipedia). Cardiolipin biosynthesis occurs mainly in the mitochondria, but there also exists an alternative synthesis route for CDP-diacylglycerol that takes place in the endoplasmic reticulum. This second route may supplement this pathway. All membrane-localized enzymes are coloured dark green in the image. First, dihydroxyacetone phosphate (or glycerone phosphate) from glycolysis is used by the cytosolic enzyme glycerol-3-phosphate dehydrogenase [NAD(+)] to synthesize sn-glycerol 3-phosphate. Second, the mitochondrial outer membrane enzyme glycerol-3-phosphate acyltransferase esterifies an acyl-group to the sn-1 position of sn-glycerol 3-phosphate to form 1-acyl-sn-glycerol 3-phosphate (lysophosphatidic acid or LPA). Third, the enzyme 1-acyl-sn-glycerol-3-phosphate acyltransferase converts LPA into phosphatidic acid (PA or 1,2-diacyl-sn-glycerol 3-phosphate) by esterifying an acyl-group to the sn-2 position of the glycerol backbone. PA is then transferred to the inner mitochondrial membrane to continue cardiolipin synthesis. Fourth, magnesium-dependent phosphatidate cytidylyltransferase catalyzes the conversion of PA into CDP-diacylglycerol. Fifth, CDP-diacylglycerol--glycerol-3-phosphate 3-phosphatidyltransferase synthesizes phosphatidylglycerophosphate (PGP). Sixth, phosphatidylglycerophosphatase and protein-tyrosine phosphatase dephosphorylates PGP to form phosphatidylglycerol (PG). Last, cardiolipin synthase catalyzes the synthesis of cardiolipin by transferring a phosphatidyl group from a second CDP-diacylglycerol to PG. It requires a divalent metal cation cofactor.

## Proteins
Glycerol-3-phosphate dehydrogenase [NAD(+)], cytoplasmic (Gpd1, P13707); Glycerol-3-phosphate dehydrogenase [NAD(+)], cytoplasmic (Gpd1, Q5DTS5); 1-Acyl-sn-glycerol-3-phosphate acyltransferase epsilon (Agpat5, Q9D1E8); 1-acyl-sn-glycerol-3-phosphate acyltransferase epsilon (Agpat5, Q8CGN6); Phosphatidate cytidylyltransferase 2 (Cds2, Q99L43); Phosphatidate cytidylyltransferase 2 (Cds2, Q6NSU1); CDP-diacylglycerol--glycerol-3-phosphate 3-phosphatidyltransferase, mitochondrial (Pgs1, Q8BHF7); CDP-diacylglycerol--glycerol-3-phosphate 3-phosphatidyltransferase, mitochondrial (Pgs1, Q8R4R7); Phosphatidylglycerophosphatase and protein-tyrosine phosphatase 1 (Ptpmt1, Q66GT5); Phosphatidylglycerophosphatase and protein-tyrosine phosphatase 1 (Ptpmt1, Q9D622); Glycerol-3-phosphate acyltransferase; Cardiolipin synthase

## Genes in the diagram
Gpam, Crls1

## Metabolites
CDP-DG(18:2(9Z,12Z)/16:1(9Z)); Coenzyme A; Cytidine monophosphate; Cytidine triphosphate; Dihydroxyacetone phosphate; Glycerol 3-phosphate; Hydrogen Ion; Linoleoyl-CoA; LysoPA(18:2(9Z,12Z)/0:0); NAD; NADH; PA(18:2(9Z,12Z)/16:1(9Z)); Palmitoleyl-CoA; PG(16:0/16:0); PGP(18:2(9Z,12Z)/16:1(9Z)); Phosphate; Pyrophosphate; Water

## Reactions among these elements
1. Dihydroxyacetone phosphate + NADH => Glycerol 3-phosphate + NAD; catalysed by Glycerol-3-phosphate dehydrogenase [NAD(+)], cytoplasmic (Gpd1)
2. Linoleoyl-CoA + Glycerol 3-phosphate => Coenzyme A + LysoPA(18:2(9Z,12Z)/0:0); catalysed by Glycerol-3-phosphate acyltransferase (Gpam), glycerol-3-phosphate acyltransferase
3. LysoPA(18:2(9Z,12Z)/0:0) + Palmitoleyl-CoA => PA(18:2(9Z,12Z)/16:1(9Z)) + Coenzyme A; catalysed by 1-Acyl-sn-glycerol-3-phosphate acyltransferase epsilon (Agpat5)
4. Cytidine triphosphate + PA(18:2(9Z,12Z)/16:1(9Z)) => Pyrophosphate + CDP-DG(18:2(9Z,12Z)/16:1(9Z)); catalysed by Phosphatidate cytidylyltransferase 2 (Cds2)
5. CDP-DG(18:2(9Z,12Z)/16:1(9Z)) + Glycerol 3-phosphate => PGP(18:2(9Z,12Z)/16:1(9Z)) + Cytidine monophosphate; catalysed by CDP-diacylglycerol--glycerol-3-phosphate 3-phosphatidyltransferase, mitochondrial (Pgs1)

## References
PMID 3027100, PMID 3755721, PMID 3015943, PMID 1721057, PMID 16682971, PMID 16141072